1232428.0 (lanl/friendlyNets): Glycolysis / Gluconeogenesis
Organism: Megasphaera massiliensis
13 reactions and 23 genes.
The model file names no subsystems; reactions are grouped by the subsystem or pathway that their identifiers have in BiGG, VMH, KEGG or MetaCyc, so a group may be only a fragment of its pathway.

1. D-Glyceraldehyde-3-phosphate:NAD+ oxidoreductase(phosphorylating) (rxn00781_c0), EC 1.2.1.12, 1.2.1.59
   NAD + Phosphate + Glyceraldehyde3-phosphate <-> 1,3-Bisphospho-D-glycerate + NADH + H+  (cytosol)
   Genes: UBS54670.1

2. ATP:3-phospho-D-glycerate 1-phosphotransferase (rxn01100_c0), EC 2.7.2.3
   ATP + 3-Phosphoglycerate <-> ADP + 1,3-Bisphospho-D-glycerate  (cytosol)
   Genes: UBS54667.1

3. beta-D-Glucose 6-phosphate ketol-isomerase (rxn02380_c0), EC 5.3.1.9
   beta-D-Glucose 6-phosphate <-> D-fructose-6-phosphate  (cytosol)
   Genes: UBS53157.1

4. (S)-Lactate:NAD+ oxidoreductase (rxn00499_c0), EC 1.1.1.27
   NAD + L-Lactate <-> NADH + Pyruvate + H+  (cytosol)
   Genes: UBS53583.1

5. ATP:pyruvate 2-O-phosphotransferase (rxn00148_c0), EC 2.7.1.40
   ATP + Pyruvate -> ADP + Phosphoenolpyruvate + H+  (cytosol)
   Genes: UBS52667.1

6. 2-phospho-D-glycerate hydro-lyase (phosphoenolpyruvate-forming) (rxn00459_c0), EC 4.2.1.11
   2-Phospho-D-glycerate <-> H2O + Phosphoenolpyruvate  (cytosol)
   Genes: UBS52921.1

7. pyruvate:thiamin diphosphate acetaldehydetransferase (decarboxylating) (rxn00011_c0), EC 1.2.4.1, 2.2.1.6, 4.1.1.1
   TPP + Pyruvate + H+ -> 2-Hydroxyethyl-ThPP + CO2  (cytosol)
   Genes: UBS53039.1 and (UBS54765.1 or UBS53038.1 or UBS54275.1)

8. D-glyceraldehyde-3-phosphate aldose-ketose-isomerase (rxn00747_c0), EC 5.3.1.1
   Glyceraldehyde3-phosphate <-> Glycerone-phosphate  (cytosol)
   Genes: UBS54666.1 or UBS54577.1

9. 2-Phospho-D-glycerate 2,3-phosphomutase (rxn01106_c0), EC 5.4.2.1, 5.4.2.11, 5.4.2.12
   2-Phospho-D-glycerate <-> 3-Phosphoglycerate  (cytosol)
   Genes: UBS53191.1 or UBS54484.1 or UBS54669.1

10. Ethanol:NAD+ oxidoreductase (rxn00543_c0), EC 1.1.1.1, 1.1.1.71
   Ethanol + NAD <-> NADH + H+ + Acetaldehyde  (cytosol)
   Genes: UBS54318.1 or UBS53314.1 or UBS52964.1 or UBS53018.1

11. Acetaldehyde:NAD+ oxidoreductase (rxn00506_c0), EC 1.2.1.3, 1.2.1.5
   H2O + NAD + Acetaldehyde -> NADH + Acetate + 2 H+  (cytosol)
   Genes: UBS53663.1 or UBS53497.1

12. Acetaldehyde:NADP+ oxidoreductase (rxn00507_c0), EC 1.2.1.3, 1.2.1.4, 1.2.1.5
   H2O + NADP + Acetaldehyde <-> NADPH + Acetate + 2 H+  (cytosol)
   Genes: UBS54253.1

13. alpha-D-Glucose 1-phosphate 1,6-phosphomutase (rxn00704_c0), EC 5.4.2.2, 5.4.2.5
   Glucose-1-phosphate <-> D-glucose-6-phosphate  (cytosol)
   Genes: UBS53996.1

Genes: UBS52667.1, UBS54670.1, UBS53663.1, UBS53497.1, UBS53157.1, UBS53583.1, UBS54666.1, UBS54577.1, UBS54667.1, UBS53191.1, UBS54484.1, UBS54669.1, UBS54318.1, UBS53314.1, UBS52964.1, UBS53018.1, UBS53039.1, UBS54765.1, UBS53038.1, UBS54275.1, UBS52921.1, UBS53996.1, UBS54253.1